KBase model GCF_000010065.1: beta-Alanine metabolism
Organism: Synechococcus elongatus PCC 6301
3 reactions and 2 genes.
The model file names no subsystems; reactions are grouped by the subsystem or pathway that their identifiers have in BiGG, VMH, KEGG or MetaCyc, so a group may be only a fragment of its pathway.

- L-Aspartate + H+ => CO2 + beta-Alanine in the cytosol. L-aspartate 1-carboxy-lyase (beta-alanine-forming) (EC 4.1.1.11, 4.1.1.15), no gene assigned.
- NADH + 2 H+ + beta-Alanine <=> H2O + NAD + 3-Aminopropanal in the cytosol. 3-aminopropanal:NAD+ oxidoreductase (EC 1.2.1.-, 1.2.1.19, 1.2.1.3), encoded by SYC_RS05470.
- ATP + beta-Alanine + Pantoate => PPi + AMP + 2 H+ + PAN in the cytosol. (R)-Pantoate:beta-alanine ligase (AMP-forming) (EC 6.3.2.1), encoded by SYC_RS02050.